Histidine metabolism in Acinetobacter baumannii ABNIH14
Subsystem of AGORA2 Acinetobacter baumannii ABNIH14, a genome-scale metabolic model of Acinetobacter baumannii ABNIH14, version 2.01. It holds 17 reactions and 22 genes.

1. ATP phosphoribosyltransferase (ATPPRT), EC 2.4.2.17
   ATP + 5-Phospho-alpha-D-ribose 1-diphosphate -> Diphosphate + 1-(5-Phosphoribosyl)-ATP  (cytosol)
   Genes: 1094478.3.3081_2.peg or 1094478.3.3498_1.peg

2. phosphoribosyl-ATP pyrophosphatase (PRATPP), EC 3.6.1.31
   H2O + 1-(5-Phosphoribosyl)-ATP -> H+ + Diphosphate + 1-(5-Phosphoribosyl)-AMP  (cytosol)
   Genes: 1094478.3.451_5_4.peg

3. phosphoribosyl-AMP cyclohydrolase (PRAMPC), EC 3.5.4.19
   H2O + 1-(5-Phosphoribosyl)-AMP -> 1-(5-Phosphoribosyl)-5-[(5-phosphoribosylamino)methylideneamino]imidazole-4-carboxamide  (cytosol)
   Genes: 1094478.3.451_5_4.peg

4. 1-(5-phosphoribosyl)-5-[(5-phosphoribosylamino)methylideneamino)imidazole-4-carboxamide isomerase (PRMICI), EC 5.3.1.16
   1-(5-Phosphoribosyl)-5-[(5-phosphoribosylamino)methylideneamino]imidazole-4-carboxamide <-> 5-[(5-phospho-1-deoxyribulos-1-ylamino)methylideneamino]-1-(5-phosphoribosyl)imidazole-4-carboxamide  (cytosol)
   Genes: 1094478.3.1647_6.peg

5. Imidazole-glycerol-3-phosphate synthase (IG3PS), EC 2.4.2.-
   L-glutamine + 5-[(5-phospho-1-deoxyribulos-1-ylamino)methylideneamino]-1-(5-phosphoribosyl)imidazole-4-carboxamide -> 5-Amino-1-(5-Phospho-D-ribosyl)imidazole-4-carboxamide + D-erythro-1-(Imidazol-4-yl)glycerol 3-phosphate + L-glutamate + H+  (cytosol)
   Genes: 1094478.3.1644_7.peg

6. imidazoleglycerol-phosphate dehydratase (IGPDH), EC 4.2.1.19
   D-erythro-1-(Imidazol-4-yl)glycerol 3-phosphate -> H2O + 3-(Imidazol-4-yl)-2-oxopropyl phosphate  (cytosol)
   Genes: 1094478.3.1643_8.peg

7. Histidinol-phosphate aminotransferase (EC 2.6.1.9) (HSTPTr)
   2-Oxoglutarate + L-Histidinol phosphate <-> L-glutamate + 3-(Imidazol-4-yl)-2-oxopropyl phosphate  (cytosol)
   Genes: 1094478.3.3500_9.peg

8. histidinol-phosphatase (HISTP), EC 3.1.3.15
   H2O + L-Histidinol phosphate -> L-Histidinol + phosphate  (cytosol)

9. histidinol dehydrogenase (HISTD), EC 1.1.1.23
   H2O + L-Histidinol + 2 NAD+ -> 3 H+ + L-histidine + 2 NADH  (cytosol)
   Genes: 1094478.3.3499_15.peg

10. Histidase (HISD), EC 4.3.1.3
   L-histidine -> Ammonium + Urocanate  (cytosol)
   Genes: ABNIH14_RS27780

11. Urocanase (URCN), EC 4.2.1.49
   H2O + Urocanate -> 4-Imidazolone-5-propanoate  (cytosol)
   Genes: ABNIH14_RS27785

12. Imidazolonepropionase (IZPN), EC 3.5.2.7
   4-Imidazolone-5-propanoate + H2O -> N-Formimidoyl-L-glutamate + H+  (cytosol)
   Genes: ABNIH14_RS27770

13. formimidoylglutamase (FGLU), EC 3.5.3.8
   N-Formimidoyl-L-glutamate + H2O + H+ -> Formamide + L-glutamate  (cytosol)
   Genes: ABNIH14_RS27765

14. L-histidinol:NAD+ oxidoreductase (HISTDOX)
   L-Histidinol + NAD+ <-> H+ + L-Histidinal + NADH  (cytosol)
   Genes: ABNIH14_RS38110

15. L-histidinal:NAD+ oxidoreductase (HISTLOX)
   H2O + L-Histidinal + NAD+ -> 2 H+ + L-histidine + NADH  (cytosol)
   Genes: ABNIH14_RS38110

16. Imidazole Acetaldeyde Dehydrogenase (IMACTD), EC 1.2.1.3
   H2O + imidazole-4-acetaldehyde + NAD+ -> 2 H+ + imidazol-4-ylacetate + NADH  (cytosol)
   Genes: ABNIH14_RS21480 or ABNIH14_RS37095 or ABNIH14_RS26795 or ABNIH14_RS28255 or ABNIH14_RS24530 or ABNIH14_RS20685

17. iad[c] amidohydrolase (INHINDH), EC 3.5.1.4
   H2O + Indole-3-acetamide -> indole-3-acetate + Ammonium  (cytosol)
   Genes: ABNIH14_RS37390 or ABNIH14_RS39160 or ABNIH14_RS37205